# Biosynthesis of secondary metabolites - Rubrivivax gelatinosus (part 1 of 3)
KEGG pathway rge01110
Organism: Rubrivivax gelatinosus (Prokaryotes > Bacteria > Betaproteobacteria > Rubrivivax)
Projected from a reference pathway through KEGG orthologs, so not all of it need apply to this organism.
Class: Pathway map

Valine/isoleucine biosynthesis, pyruvate => valine / 2-oxobutanoate => isoleucine (module M00019, complete in this genome)
(1) Pyruvate <=> (S)-2-Acetolactate. (S)-2-Acetolactate + CO2 <=> 2 Pyruvate (R00226, EC 2.2.1.6). Catalysed by acetolactate synthase I/II/III large subunit: ilvI (RGE_28070), RGE_32390, RGE_37010; acetolactate synthase I/III small subunit: ilvH (RGE_28060).
(2) (S)-2-Acetolactate <=> 3-Hydroxy-3-methyl-2-oxobutanoic acid (R05071, EC 1.1.1.86). Catalysed by ketol-acid reductoisomerase: ilvC (RGE_28050).
(3) 3-Hydroxy-3-methyl-2-oxobutanoic acid <=> (R)-2,3-Dihydroxy-3-methylbutanoate. (R)-2,3-Dihydroxy-3-methylbutanoate + NADP+ <=> 3-Hydroxy-3-methyl-2-oxobutanoic acid + NADPH + H+ (R04440, EC 1.1.1.86). Catalysed by ketol-acid reductoisomerase: ilvC.
* Alternative to steps 2-3: (S)-2-Acetolactate => (R)-2,3-Dihydroxy-3-methylbutanoate. (R)-2,3-Dihydroxy-3-methylbutanoate + NADP+ <=> (S)-2-Acetolactate + NADPH + H+ (R04439, EC 1.1.1.86). Catalysed by ketol-acid reductoisomerase: ilvC.
(4) (R)-2,3-Dihydroxy-3-methylbutanoate <=> 3-Methyl-2-oxobutanoic acid. (R)-2,3-Dihydroxy-3-methylbutanoate <=> 3-Methyl-2-oxobutanoic acid + H2O (R04441, EC 4.2.1.9). Catalysed by dihydroxy-acid dehydratase: ilvD (RGE_17640).
(5) 3-Methyl-2-oxobutanoic acid <=> L-Valine. L-Valine + 2-Oxoglutarate <=> 3-Methyl-2-oxobutanoic acid + L-Glutamate (R01214, EC 2.6.1.42). Catalysed by branched-chain amino acid aminotransferase: ilvE (RGE_01640), RGE_12190.
(6) New starting compound: 2-Oxobutanoate <=> (S)-2-Aceto-2-hydroxybutanoate. Pyruvate + 2-Oxobutanoate <=> (S)-2-Aceto-2-hydroxybutanoate + CO2 (R08648, EC 2.2.1.6). Catalysed by acetolactate synthase I/II/III large subunit: ilvI, RGE_32390, RGE_37010; acetolactate synthase I/III small subunit: ilvH.
(7) (S)-2-Aceto-2-hydroxybutanoate <=> (R)-3-Hydroxy-3-methyl-2-oxopentanoate (R05069, EC 1.1.1.86). Catalysed by ketol-acid reductoisomerase: ilvC.
(8) (R)-3-Hydroxy-3-methyl-2-oxopentanoate <=> (R)-2,3-Dihydroxy-3-methylpentanoate. (R)-2,3-Dihydroxy-3-methylpentanoate + NADP+ <=> (R)-3-Hydroxy-3-methyl-2-oxopentanoate + NADPH + H+ (R05068, EC 1.1.1.86). Catalysed by ketol-acid reductoisomerase: ilvC.
(9) (R)-2,3-Dihydroxy-3-methylpentanoate <=> (S)-3-Methyl-2-oxopentanoic acid. (R)-2,3-Dihydroxy-3-methylpentanoate <=> (S)-3-Methyl-2-oxopentanoic acid + H2O (R05070, EC 4.2.1.9). Catalysed by dihydroxy-acid dehydratase: ilvD.
(10) (S)-3-Methyl-2-oxopentanoic acid <=> L-Isoleucine. L-Isoleucine + 2-Oxoglutarate <=> (S)-3-Methyl-2-oxopentanoic acid + L-Glutamate (R02199, EC 2.6.1.42). Catalysed by branched-chain amino acid aminotransferase: ilvE, RGE_12190.

Histidine biosynthesis, PRPP => histidine (module M00026, complete in this genome)
(1) 5-Phospho-alpha-D-ribose 1-diphosphate <=> 1-(5-Phospho-D-ribosyl)-ATP. 1-(5-Phospho-D-ribosyl)-ATP + Diphosphate <=> ATP + 5-Phospho-alpha-D-ribose 1-diphosphate (R01071, EC 2.4.2.17). Catalysed by ATP phosphoribosyltransferase: hisG (RGE_08580); ATP phosphoribosyltransferase regulatory subunit: hisZ (RGE_27460).
(2) 1-(5-Phospho-D-ribosyl)-ATP <=> Phosphoribosyl-AMP. 1-(5-Phospho-D-ribosyl)-ATP + H2O <=> Phosphoribosyl-AMP + Diphosphate (R04035, EC 3.6.1.31). Catalysed by phosphoribosyl-ATP pyrophosphohydrolase: hisE (RGE_10370).
(3) Phosphoribosyl-AMP <=> 5-(5-Phospho-D-ribosylaminoformimino)-1-(5-phosphoribosyl)-imidazole-4-carboxamide. Phosphoribosyl-AMP + H2O <=> 5-(5-Phospho-D-ribosylaminoformimino)-1-(5-phosphoribosyl)-imidazole-4-carboxamide (R04037, EC 3.5.4.19). Catalysed by phosphoribosyl-AMP cyclohydrolase: hisI (RGE_10360).
(4) 5-(5-Phospho-D-ribosylaminoformimino)-1-(5-phosphoribosyl)-imidazole-4-carboxamide <=> N-(5'-Phospho-D-1'-ribulosylformimino)-5-amino-1-(5''-phospho-D-ribosyl)-4-imidazolecarboxamide (R04640, EC 5.3.1.16). Catalysed by phosphoribosylformimino-5-aminoimidazole carboxamide ribotide isomerase: hisA (RGE_08630).
(5) N-(5'-Phospho-D-1'-ribulosylformimino)-5-amino-1-(5''-phospho-D-ribosyl)-4-imidazolecarboxamide <=> D-erythro-1-(Imidazol-4-yl)glycerol 3-phosphate. N-(5'-Phospho-D-1'-ribulosylformimino)-5-amino-1-(5''-phospho-D-ribosyl)-4-imidazolecarboxamide + L-Glutamine <=> D-erythro-1-(Imidazol-4-yl)glycerol 3-phosphate + 1-(5'-Phosphoribosyl)-5-amino-4-imidazolecarboxamide + L-Glutamate (R04558, EC 4.3.2.10). Catalysed by imidazole glycerol-phosphate synthase subunit HisF: hisF (RGE_08640); imidazole glycerol-phosphate synthase subunit HisH: hisH (RGE_08620).
(6) D-erythro-1-(Imidazol-4-yl)glycerol 3-phosphate <=> 3-(Imidazol-4-yl)-2-oxopropyl phosphate. D-erythro-1-(Imidazol-4-yl)glycerol 3-phosphate <=> 3-(Imidazol-4-yl)-2-oxopropyl phosphate + H2O (R03457, EC 4.2.1.19). Catalysed by imidazoleglycerol-phosphate dehydratase: hisB (RGE_08610).
(7) 3-(Imidazol-4-yl)-2-oxopropyl phosphate <=> L-Histidinol phosphate. L-Histidinol phosphate + 2-Oxoglutarate <=> 3-(Imidazol-4-yl)-2-oxopropyl phosphate + L-Glutamate (R03243, EC 2.6.1.9). Catalysed by histidinol-phosphate aminotransferase: hisC (RGE_08600), hisC (RGE_25530), RGE_28890.
(8) L-Histidinol phosphate <=> L-Histidinol. L-Histidinol phosphate + H2O <=> L-Histidinol + Orthophosphate (R03013, EC 3.1.3.15). Catalysed by histidinol-phosphatase: RGE_13390.
(9) L-Histidinol <=> L-Histidinal. L-Histidinol + NAD+ <=> L-Histidinal + NADH + H+ (R03012, EC 1.1.1.23). Catalysed by histidinol dehydrogenase: hisD (RGE_08590).
(10) L-Histidinal <=> L-Histidine. L-Histidinal + H2O + NAD+ <=> L-Histidine + NADH + H+ (R01163, EC 1.1.1.23). Catalysed by histidinol dehydrogenase: hisD.

Heme biosynthesis, plants and bacteria, glutamate => heme (module M00121, complete in this genome)
(1) L-Glutamate <=> L-Glutamyl-tRNA(Glu). tRNA(Glu) + L-Glutamate + ATP <=> L-Glutamyl-tRNA(Glu) + Diphosphate + AMP (R05578, EC 6.1.1.17). Catalysed by glutamyl-tRNA synthetase: gltX (RGE_12620).
(2) L-Glutamyl-tRNA(Glu) <=> (S)-4-Amino-5-oxopentanoate. L-Glutamyl-tRNA(Glu) + NADPH + H+ <=> (S)-4-Amino-5-oxopentanoate + tRNA(Glu) + NADP+ (R04109, EC 1.2.1.70). Catalysed by glutamyl-tRNA reductase: hemA (RGE_42430).
(3) (S)-4-Amino-5-oxopentanoate <=> 5-Aminolevulinate. 5-Aminolevulinate <=> (S)-4-Amino-5-oxopentanoate (R02272, EC 5.4.3.8). Catalysed by glutamate-1-semialdehyde 2,1-aminomutase: hemL (RGE_11180), hemL (RGE_42140).
(4) 5-Aminolevulinate <=> Porphobilinogen. 2 5-Aminolevulinate <=> Porphobilinogen + 2 H2O (R00036, EC 4.2.1.24). Catalysed by porphobilinogen synthase: hemB (RGE_44150).
(5) Porphobilinogen <=> Hydroxymethylbilane. 4 Porphobilinogen + H2O <=> Hydroxymethylbilane + 4 Ammonia (R00084, EC 2.5.1.61). Catalysed by hydroxymethylbilane synthase: hemC (RGE_36470).
(6) Hydroxymethylbilane <=> Uroporphyrinogen III. Hydroxymethylbilane <=> Uroporphyrinogen III + H2O (R03165, EC 4.2.1.75). Catalysed by uroporphyrinogen-III synthase: hemD (RGE_36460).
(7) Uroporphyrinogen III <=> Coproporphyrinogen III. Uroporphyrinogen III <=> Coproporphyrinogen III + 4 CO2 (R03197, EC 4.1.1.37). Catalysed by uroporphyrinogen decarboxylase: hemE (RGE_02140).
(8) Coproporphyrinogen III <=> Protoporphyrinogen IX. Coproporphyrinogen III + Oxygen <=> Protoporphyrinogen IX + 2 CO2 + 2 H2O (R03220, EC 1.3.3.3). Catalysed by coproporphyrinogen III oxidase: hemF (RGE_38520). Alternatively: Coproporphyrinogen III + 2 S-Adenosyl-L-methionine <=> Protoporphyrinogen IX + 2 CO2 + 2 L-Methionine + 2 5'-Deoxyadenosine (R06895, EC 1.3.98.3). Catalysed by oxygen-independent coproporphyrinogen III oxidase: hemN (RGE_31850), RGE_33780.
(9) Protoporphyrinogen IX => Protoporphyrin. Protoporphyrinogen IX + 3 Acceptor <=> Protoporphyrin + 3 Reduced acceptor (R12605, EC 1.3.99.-). Catalysed by protoporphyrinogen IX oxidase: RGE_44140.
(10) Protoporphyrin <=> Heme. Protoporphyrin + Fe2+ <=> Heme + 2 H+ (R00310, EC 4.98.1.1). Catalysed by protoporphyrin/coproporphyrin ferrochelatase: hemH (RGE_27090).

Ubiquinone biosynthesis, O2-independent, prokaryotes, chorismate (+ polyprenyl-PP) => ubiquinol (module M00989, complete in this genome)
(1) Chorismate <=> 4-Hydroxybenzoate. 4-Hydroxybenzoate + Pyruvate <=> Chorismate (R01302, EC 4.1.3.40). Catalysed by chorismate lyase / 3-hydroxybenzoate synthase: RGE_38580.
(2) 4-Hydroxybenzoate + all-trans-Polyprenyl diphosphate <=> 4-Hydroxy-3-polyprenylbenzoate. all-trans-Polyprenyl diphosphate + 4-Hydroxybenzoate <=> 4-Hydroxy-3-polyprenylbenzoate + Diphosphate (R05000, EC 2.5.1.39). Catalysed by 4-hydroxybenzoate polyprenyltransferase: ubiA (RGE_00960).
(3) 4-Hydroxy-3-polyprenylbenzoate <=> 2-Polyprenylphenol. 2-Polyprenylphenol + CO2 <=> 4-Hydroxy-3-polyprenylbenzoate (R04985, EC 4.1.1.98). Catalysed by 4-hydroxy-3-polyprenylbenzoate decarboxylase: ubiD (RGE_38940); flavin prenyltransferase: ubiX (RGE_42480).
(4) 2-Polyprenylphenol <=> 2-Polyprenyl-6-hydroxyphenol. 2-Polyprenylphenol + Prephenate + Acceptor <=> 2-Polyprenyl-6-hydroxyphenol + Phenylpyruvate + CO2 + Reduced acceptor (R13439, EC 1.97.1.15). Catalysed by 2-(all-trans-polyprenyl)phenol 6-hydroxylase (prephenate) UbiU: RGE_03840; 2-(all-trans-polyprenyl)phenol 6-hydroxylase (prephenate) UbiV: RGE_03850.
(5) 2-Polyprenyl-6-hydroxyphenol <=> 2-Polyprenyl-6-methoxyphenol. 2-Polyprenyl-6-hydroxyphenol + S-Adenosyl-L-methionine <=> 2-Polyprenyl-6-methoxyphenol + S-Adenosyl-L-homocysteine (R08769, EC 2.1.1.222). Catalysed by 2-polyprenyl-6-hydroxyphenyl methylase / 3-demethylubiquinone-9 3-methyltransferase: ubiG (RGE_13940).
(6) 2-Polyprenyl-6-methoxyphenol <=> 2-Methoxy-6-all-trans-polyprenyl-1,4-benzoquinol. 2-Polyprenyl-6-methoxyphenol + Prephenate + Acceptor <=> 2-Methoxy-6-all-trans-polyprenyl-1,4-benzoquinol + Phenylpyruvate + CO2 + Reduced acceptor (R13440, EC 1.97.1.15). Catalysed by 2-(all-trans-polyprenyl)phenol 6-hydroxylase (prephenate) UbiU: RGE_03840; 2-(all-trans-polyprenyl)phenol 6-hydroxylase (prephenate) UbiV: RGE_03850.
(7) 2-Methoxy-6-all-trans-polyprenyl-1,4-benzoquinol <=> 5-Methoxy-2-methyl-3-(all-trans-polyprenyl)benzene-1,4-diol. S-Adenosyl-L-methionine + 2-Methoxy-6-all-trans-polyprenyl-1,4-benzoquinol <=> S-Adenosyl-L-homocysteine + 5-Methoxy-2-methyl-3-(all-trans-polyprenyl)benzene-1,4-diol (R09737, EC 2.1.1.201). Catalysed by demethylmenaquinone methyltransferase / 2-methoxy-6-polyprenyl-1,4-benzoquinol methylase: ubiE (RGE_10670), ubiE (RGE_33790).
(8) 5-Methoxy-2-methyl-3-(all-trans-polyprenyl)benzene-1,4-diol <=> 3-Demethylubiquinol. 5-Methoxy-2-methyl-3-(all-trans-polyprenyl)benzene-1,4-diol + Prephenate + Acceptor <=> 3-Demethylubiquinol + Phenylpyruvate + CO2 + Reduced acceptor (R13441, EC 1.97.1.15). Catalysed by 2-(all-trans-polyprenyl)phenol 6-hydroxylase (prephenate) UbiU: RGE_03840; 2-(all-trans-polyprenyl)phenol 6-hydroxylase (prephenate) UbiV: RGE_03850.
(9) 3-Demethylubiquinol <=> Ubiquinol. S-Adenosyl-L-methionine + 3-Demethylubiquinol <=> S-Adenosyl-L-homocysteine + Ubiquinol (R12657, EC 2.1.1.64). Catalysed by 2-polyprenyl-6-hydroxyphenyl methylase / 3-demethylubiquinone-9 3-methyltransferase: ubiG.

Shikimate pathway, phosphoenolpyruvate + erythrose-4P => chorismate (module M00022, complete in this genome)
(1) Phosphoenolpyruvate + D-Erythrose 4-phosphate <=> 2-Dehydro-3-deoxy-D-arabino-heptonate 7-phosphate. Phosphoenolpyruvate + D-Erythrose 4-phosphate + H2O <=> 2-Dehydro-3-deoxy-D-arabino-heptonate 7-phosphate + Orthophosphate (R01826, EC 2.5.1.54). Catalysed by 3-deoxy-7-phosphoheptulonate synthase: aroG (RGE_00680), aroG (RGE_10960).
(2) 2-Dehydro-3-deoxy-D-arabino-heptonate 7-phosphate <=> 3-Dehydroquinate. 2-Dehydro-3-deoxy-D-arabino-heptonate 7-phosphate <=> 3-Dehydroquinate + Orthophosphate (R03083, EC 4.2.3.4). Catalysed by 3-dehydroquinate synthase: aroB (RGE_08250).
(3) 3-Dehydroquinate <=> 3-Dehydroshikimate. 3-Dehydroquinate <=> 3-Dehydroshikimate + H2O (R03084, EC 4.2.1.10). Catalysed by 3-dehydroquinate dehydratase II: aroQ (RGE_14310).
(4) 3-Dehydroshikimate <=> Shikimate. Shikimate + NADP+ <=> 3-Dehydroshikimate + NADPH + H+ (R02413, EC 1.1.1.25). Catalysed by shikimate dehydrogenase: aroE (RGE_42210).
(5) Shikimate <=> Shikimate 3-phosphate. ATP + Shikimate <=> ADP + Shikimate 3-phosphate (R02412, EC 2.7.1.71). Catalysed by shikimate kinase: aroK (RGE_08240).
(6) Shikimate 3-phosphate <=> 5-O-(1-Carboxyvinyl)-3-phosphoshikimate. Phosphoenolpyruvate + Shikimate 3-phosphate <=> Orthophosphate + 5-O-(1-Carboxyvinyl)-3-phosphoshikimate (R03460, EC 2.5.1.19). Catalysed by 3-phosphoshikimate 1-carboxyvinyltransferase: aroA (RGE_13880).
(7) 5-O-(1-Carboxyvinyl)-3-phosphoshikimate <=> Chorismate. 5-O-(1-Carboxyvinyl)-3-phosphoshikimate <=> Chorismate + Orthophosphate (R01714, EC 4.2.3.5). Catalysed by chorismate synthase: aroC (RGE_15840).

Tryptophan biosynthesis, chorismate => tryptophan (module M00023, complete in this genome)
(1) Chorismate <=> Anthranilate. Chorismate + Ammonia <=> Anthranilate + Pyruvate + H2O (R00985, EC 4.1.3.27). Catalysed by anthranilate synthase component I: trpE (RGE_03080); anthranilate synthase component II: trpG (RGE_03090). Alternatively: Chorismate + L-Glutamine <=> Anthranilate + Pyruvate + L-Glutamate (R00986, EC 4.1.3.27). Catalysed by anthranilate synthase component I: trpE; anthranilate synthase component II: trpG.
(2) Anthranilate <=> N-(5-Phospho-D-ribosyl)anthranilate. N-(5-Phospho-D-ribosyl)anthranilate + Diphosphate <=> Anthranilate + 5-Phospho-alpha-D-ribose 1-diphosphate (R01073, EC 2.4.2.18). Catalysed by anthranilate phosphoribosyltransferase: trpD (RGE_03100).
(3) N-(5-Phospho-D-ribosyl)anthranilate <=> 1-(2-Carboxyphenylamino)-1-deoxy-D-ribulose 5-phosphate (R03509, EC 5.3.1.24). Catalysed by phosphoribosylanthranilate isomerase: trpF (RGE_12530), trpF (RGE_45770).
(4) 1-(2-Carboxyphenylamino)-1-deoxy-D-ribulose 5-phosphate <=> Indoleglycerol phosphate. 1-(2-Carboxyphenylamino)-1-deoxy-D-ribulose 5-phosphate <=> Indoleglycerol phosphate + CO2 + H2O (R03508, EC 4.1.1.48). Catalysed by indole-3-glycerol phosphate synthase: trpC (RGE_03110).
(5) Indoleglycerol phosphate <=> L-Tryptophan. L-Serine + Indoleglycerol phosphate <=> L-Tryptophan + D-Glyceraldehyde 3-phosphate + H2O (R02722, EC 4.2.1.20). Catalysed by tryptophan synthase alpha chain: trpA (RGE_12550); tryptophan synthase beta chain: trpB (RGE_12540); tryptophan synthase beta chain: RGE_26940.

Glyoxylate cycle (module M00012, complete in this genome)
(1) Acetyl-CoA + Oxaloacetate <=> Citrate. Citrate + CoA <=> Acetyl-CoA + H2O + Oxaloacetate (R00351, EC 2.3.3.1). Catalysed by citrate synthase: gltA (RGE_12310), RGE_29810.
(2) Citrate <=> cis-Aconitate. Citrate <=> cis-Aconitate + H2O (R01325, EC 4.2.1.3). Catalysed by aconitate hydratase: acnA (RGE_38310); aconitate hydratase 2 / 2-methylisocitrate dehydratase: acnB (RGE_12220).
(3) cis-Aconitate <=> Isocitrate. Isocitrate <=> cis-Aconitate + H2O (R01900, EC 4.2.1.3). Catalysed by aconitate hydratase: acnA; aconitate hydratase 2 / 2-methylisocitrate dehydratase: acnB.
(4) Isocitrate <=> Glyoxylate. Isocitrate <=> Succinate + Glyoxylate (R00479, EC 4.1.3.1). Catalysed by isocitrate/methylisocitrate lyase: aceA (RGE_26170).
(5) Acetyl-CoA + Glyoxylate <=> (S)-Malate. (S)-Malate + CoA <=> Acetyl-CoA + H2O + Glyoxylate (R00472, EC 2.3.3.9). Catalysed by malate synthase: glcB (RGE_45930).
(6) (S)-Malate <=> Oxaloacetate. (S)-Malate + NAD+ <=> Oxaloacetate + NADH + H+ (R00342, EC 1.1.1.37). Catalysed by malate dehydrogenase: mdh (RGE_12240).

Threonine biosynthesis, aspartate => homoserine => threonine (module M00018, complete in this genome)
(1) L-Aspartate <=> 4-Phospho-L-aspartate. ATP + L-Aspartate <=> ADP + 4-Phospho-L-aspartate (R00480, EC 2.7.2.4). Catalysed by aspartate kinase: lysC (RGE_31600).
(2) 4-Phospho-L-aspartate <=> L-Aspartate 4-semialdehyde. L-Aspartate 4-semialdehyde + Orthophosphate + NADP+ <=> 4-Phospho-L-aspartate + NADPH + H+ (R02291, EC 1.2.1.11). Catalysed by aspartate-semialdehyde dehydrogenase: asd (RGE_12500).
(3) L-Aspartate 4-semialdehyde <=> L-Homoserine. L-Homoserine + NAD+ <=> L-Aspartate 4-semialdehyde + NADH + H+ (R01773, EC 1.1.1.3). Catalysed by homoserine dehydrogenase: hom (RGE_32590). Alternatively: L-Homoserine + NADP+ <=> L-Aspartate 4-semialdehyde + NADPH + H+ (R01775, EC 1.1.1.3). Catalysed by homoserine dehydrogenase: hom.
(4) L-Homoserine <=> O-Phospho-L-homoserine. ATP + L-Homoserine <=> ADP + O-Phospho-L-homoserine (R01771, EC 2.7.1.39). Catalysed by phosphoserine / homoserine phosphotransferase: thrH (RGE_32950); homoserine kinase type II: thrB (RGE_33890).
(5) O-Phospho-L-homoserine <=> L-Threonine. O-Phospho-L-homoserine + H2O <=> L-Threonine + Orthophosphate (R01466, EC 4.2.3.1). Catalysed by threonine synthase: thrC (RGE_32580).

Lycopene biosynthesis, geranylgeranyl-PP => lycopene (module M00097, complete in this genome)
(1) Geranylgeranyl diphosphate <=> Prephytoene diphosphate. 2 Geranylgeranyl diphosphate <=> Diphosphate + Prephytoene diphosphate (R02065, EC 2.5.1.32). Catalysed by 15-cis-phytoene synthase: RGE_27990, crtB (RGE_33570).
(2) Prephytoene diphosphate <=> 15-cis-Phytoene. Prephytoene diphosphate <=> Diphosphate + 15-cis-Phytoene (R04218, EC 2.5.1.32). Catalysed by 15-cis-phytoene synthase: RGE_27990, crtB.
(3) 15-cis-Phytoene <=> 15,9'-dicis-Phytofluene. Reaction R09653. No gene is listed for this step.
(4) 15,9'-dicis-Phytofluene <=> 9,15,9'-tricis-zeta-Carotene. Reaction R09654. No gene is listed for this step.
(5) 9,15,9'-tricis-zeta-Carotene <=> 9,9'-dicis-zeta-Carotene. Reaction R09655. No gene is listed for this step.
(6) 9,9'-dicis-zeta-Carotene <=> 7,9,9'-tricis-Neurosporene. Reaction R09656. No gene is listed for this step.
(7) 7,9,9'-tricis-Neurosporene <=> 7,9,7',9'-tetracis-Lycopene. Reaction R09658. No gene is listed for this step.
(8) 7,9,7',9'-tetracis-Lycopene <=> Lycopene. Reaction R07512. No gene is listed for this step.
(9) From the product of step 2: 15-cis-Phytoene <=> all-trans-Phytofluene. 15-cis-Phytoene + Acceptor <=> all-trans-Phytofluene + Reduced acceptor (R09692, EC 1.3.99.28, 1.3.99.29, 1.3.99.31). Catalysed by phytoene desaturase: crtI (RGE_33420).
(10) all-trans-Phytofluene <=> all-trans-zeta-Carotene. all-trans-Phytofluene + Acceptor <=> all-trans-zeta-Carotene + Reduced acceptor (R04787, EC 1.3.99.28, 1.3.99.29, 1.3.99.31). Catalysed by phytoene desaturase: crtI.
(11) all-trans-zeta-Carotene <=> all-trans-Neurosporene. all-trans-zeta-Carotene + Reduced acceptor + Oxygen <=> all-trans-Neurosporene + 2 H2O + Acceptor (R04798, EC 1.3.99.26, 1.3.99.28, 1.3.99.31). Catalysed by phytoene desaturase: crtI.
(12) all-trans-Neurosporene <=> Lycopene. all-trans-Neurosporene + Reduced acceptor + Oxygen <=> Lycopene + Acceptor + 2 H2O (R04800, EC 1.3.99.26, 1.3.99.31). Catalysed by phytoene desaturase: crtI.

Spirilloxanthin biosynthesis, bacteria, lycopene => spirilloxanthin (module M01039, complete in this genome)
(1) Lycopene <=> 1-Hydroxy-1,2-dihydrolycopene. Lycopene + H2O <=> 1-Hydroxy-1,2-dihydrolycopene (R07519, EC 4.2.1.131). Catalysed by carotenoid 1,2-hydratase: crtC (RGE_33580).
(2) 1-Hydroxy-1,2-dihydrolycopene <=> 3,4-Dehydrorhodopin. 1-Hydroxy-1,2-dihydrolycopene + Acceptor <=> 3,4-Dehydrorhodopin + Reduced acceptor (R07520, EC 1.3.99.27). Catalysed by 1-hydroxycarotenoid 3,4-desaturase: crtD (RGE_33590).
(3) 3,4-Dehydrorhodopin <=> Anhydrorhodovibrin. 3,4-Dehydrorhodopin + S-Adenosyl-L-methionine <=> Anhydrorhodovibrin + S-Adenosyl-L-homocysteine (R07521, EC 2.1.1.210). Catalysed by demethylspheroidene O-methyltransferase: crtF (RGE_33720).
(4) Anhydrorhodovibrin <=> Rhodovibrin. Anhydrorhodovibrin + H2O <=> Rhodovibrin (R07522, EC 4.2.1.131). Catalysed by carotenoid 1,2-hydratase: crtC.
(5) Rhodovibrin <=> Hydroxyspirilloxanthin (R07523, EC 1.3.99.27). Catalysed by 1-hydroxycarotenoid 3,4-desaturase: crtD.
(6) Hydroxyspirilloxanthin <=> Spirilloxanthin. Hydroxyspirilloxanthin + S-Adenosyl-L-methionine <=> Spirilloxanthin + S-Adenosyl-L-homocysteine (R07524, EC 2.1.1.210). Catalysed by demethylspheroidene O-methyltransferase: crtF.

Leucine biosynthesis, 2-oxoisovalerate => 2-oxoisocaproate (module M00432, complete in this genome)
(1) 3-Methyl-2-oxobutanoic acid + Acetyl-CoA <=> alpha-Isopropylmalate. alpha-Isopropylmalate + CoA <=> Acetyl-CoA + 3-Methyl-2-oxobutanoic acid + H2O (R01213, EC 2.3.3.13). Catalysed by 2-isopropylmalate synthase: leuA (RGE_09780), leuA (RGE_28030).
(2) alpha-Isopropylmalate <=> (2R,3S)-3-Isopropylmalate. alpha-Isopropylmalate <=> 2-Isopropylmaleate + H2O (R03968, EC 4.2.1.33). Catalysed by 3-isopropylmalate/(R)-2-methylmalate dehydratase large subunit: leuC (RGE_12460); 3-isopropylmalate/(R)-2-methylmalate dehydratase small subunit: leuD (RGE_12480). Then: (2R,3S)-3-Isopropylmalate <=> 2-Isopropylmaleate + H2O (R04001, EC 4.2.1.33). Catalysed by 3-isopropylmalate/(R)-2-methylmalate dehydratase large subunit: leuC; 3-isopropylmalate/(R)-2-methylmalate dehydratase small subunit: leuD.
(3) (2R,3S)-3-Isopropylmalate => 4-Methyl-2-oxopentanoate. (2R,3S)-3-Isopropylmalate + NAD+ <=> (2S)-2-Isopropyl-3-oxosuccinate + NADH + H+ (R04426, EC 1.1.1.85). Catalysed by 3-isopropylmalate dehydrogenase: leuB (RGE_12490). Then: 4-Methyl-2-oxopentanoate + CO2 <=> (2S)-2-Isopropyl-3-oxosuccinate (R01652). Non-enzymatic.

dTDP-L-Rha biosynthesis, Glc-1P => dTDP-L-Rha (module M00793, complete in this genome)
(1) D-Glucose 1-phosphate <=> dTDP-glucose. dTTP + D-Glucose 1-phosphate <=> Diphosphate + dTDP-glucose (R02328, EC 2.7.7.24). Catalysed by glucose-1-phosphate thymidylyltransferase: rmlA (RGE_41420).
(2) dTDP-glucose <=> dTDP-4-oxo-6-deoxy-D-glucose. dTDP-glucose <=> dTDP-4-oxo-6-deoxy-D-glucose + H2O (R06513, EC 4.2.1.46). Catalysed by dTDP-glucose 4,6-dehydratase: rlmB (RGE_41440).
(3) dTDP-4-oxo-6-deoxy-D-glucose <=> dTDP-4-dehydro-beta-L-rhamnose (R06514, EC 5.1.3.13). Catalysed by dTDP-4-dehydrorhamnose 3,5-epimerase: rmlC (RGE_41410).
(4) dTDP-4-dehydro-beta-L-rhamnose <=> dTDP-L-rhamnose. dTDP-L-rhamnose + NADP+ <=> dTDP-4-dehydro-beta-L-rhamnose + NADPH + H+ (R02777, EC 1.1.1.133). Catalysed by dTDP-4-dehydrorhamnose reductase: rmlD (RGE_41430).

Phenylalanine biosynthesis, chorismate => phenylpyruvate => phenylalanine (module M00024, complete in this genome)
(1) Chorismate <=> Prephenate (R01715, EC 5.4.99.5). Catalysed by chorismate mutase / prephenate dehydratase: pheA (RGE_13900).
(2) Prephenate <=> Phenylpyruvate. Prephenate <=> Phenylpyruvate + H2O + CO2 (R01373, EC 4.2.1.51). Catalysed by chorismate mutase / prephenate dehydratase: pheA.
(3) Phenylpyruvate <=> L-Phenylalanine. L-Phenylalanine + 2-Oxoglutarate <=> Phenylpyruvate + L-Glutamate (R00694, EC 2.6.1.1, 2.6.1.57, 2.6.1.9). Catalysed by aspartate aminotransferase: RGE_30830; histidinol-phosphate aminotransferase: hisC, RGE_28890; aromatic-amino-acid transaminase: tyrB (RGE_01740), RGE_15380.

Cysteine biosynthesis, serine => cysteine (module M00021, complete in this genome)
(1) L-Serine <=> O-Acetyl-L-serine. L-Serine + Acetyl-CoA <=> O-Acetyl-L-serine + CoA (R00586, EC 2.3.1.30). Catalysed by serine O-acetyltransferase: cysE (RGE_15190), cysE (RGE_20110).
(2) O-Acetyl-L-serine + Hydrogen sulfide <=> L-Cysteine. O-Acetyl-L-serine + Hydrogen sulfide <=> L-Cysteine + Acetate (R00897, EC 2.5.1.47). Catalysed by cysteine synthase: cysK (RGE_09410), cysK (RGE_20100).

Riboflavin biosynthesis, plants and bacteria, GTP => riboflavin/FMN/FAD (module M00125, partly present)
(1) GTP <=> 2,5-Diamino-6-(5-phospho-D-ribosylamino)pyrimidin-4(3H)-one. GTP + 4 H2O <=> Formate + 2,5-Diamino-6-(5-phospho-D-ribosylamino)pyrimidin-4(3H)-one + 2 Orthophosphate (R00425, EC 3.5.4.25). Catalysed by 3,4-dihydroxy 2-butanone 4-phosphate synthase / GTP cyclohydrolase II: ribBA (RGE_39060).
(2) 2,5-Diamino-6-(5-phospho-D-ribosylamino)pyrimidin-4(3H)-one <=> 5-Amino-6-(5'-phosphoribosylamino)uracil. 2,5-Diamino-6-(5-phospho-D-ribosylamino)pyrimidin-4(3H)-one + H2O <=> 5-Amino-6-(5'-phosphoribosylamino)uracil + Ammonia (R03459, EC 3.5.4.26). Catalysed by diaminohydroxyphosphoribosylaminopyrimidine deaminase / 5-amino-6-(5-phosphoribosylamino)uracil reductase: ribD (RGE_39040).
(3) 5-Amino-6-(5'-phosphoribosylamino)uracil <=> 5-Amino-6-(5'-phospho-D-ribitylamino)uracil. 5-Amino-6-(5'-phospho-D-ribitylamino)uracil + NADP+ <=> 5-Amino-6-(5'-phosphoribosylamino)uracil + NADPH + H+ (R03458, EC 1.1.1.193). Catalysed by diaminohydroxyphosphoribosylaminopyrimidine deaminase / 5-amino-6-(5-phosphoribosylamino)uracil reductase: ribD.
(4) 5-Amino-6-(5'-phospho-D-ribitylamino)uracil <=> 5-Amino-6-(1-D-ribitylamino)uracil. Reaction R07280. No gene is listed for this step.
(5) New starting compound: D-Ribulose 5-phosphate <=> L-3,4-Dihydroxybutan-2-one 4-phosphate. D-Ribulose 5-phosphate <=> L-3,4-Dihydroxybutan-2-one 4-phosphate + Formate (R07281, EC 4.1.99.12). Catalysed by 3,4-dihydroxy 2-butanone 4-phosphate synthase: ribB (RGE_24460); 3,4-dihydroxy 2-butanone 4-phosphate synthase / GTP cyclohydrolase II: ribBA.
(6) 5-Amino-6-(1-D-ribitylamino)uracil + L-3,4-Dihydroxybutan-2-one 4-phosphate <=> 6,7-Dimethyl-8-(D-ribityl)lumazine. 5-Amino-6-(1-D-ribitylamino)uracil + L-3,4-Dihydroxybutan-2-one 4-phosphate <=> 6,7-Dimethyl-8-(D-ribityl)lumazine + 2 H2O + Orthophosphate (R04457, EC 2.5.1.78). Catalysed by 6,7-dimethyl-8-ribityllumazine synthase: ribH (RGE_39070).
(7) 6,7-Dimethyl-8-(D-ribityl)lumazine <=> Riboflavin. 2 6,7-Dimethyl-8-(D-ribityl)lumazine <=> Riboflavin + 5-Amino-6-(1-D-ribitylamino)uracil (R00066, EC 2.5.1.9). Catalysed by riboflavin synthase: ribE (RGE_11750).
(8) Riboflavin <=> FMN. ATP + Riboflavin <=> ADP + FMN (R00549, EC 2.7.1.26). Catalysed by riboflavin kinase / FMN adenylyltransferase: RGE_14040.
(9) FMN <=> FAD. ATP + FMN <=> Diphosphate + FAD (R00161, EC 2.7.7.2). Catalysed by riboflavin kinase / FMN adenylyltransferase: RGE_14040.

Ubiquinone biosynthesis, prokaryotes, chorismate (+ polyprenyl-PP) => ubiquinol (module M00117, partly present)
(1) Chorismate <=> 4-Hydroxybenzoate. Reaction R01302 (RGE_38580), as in step 1 of module M00989.
(2) 4-Hydroxybenzoate + all-trans-Polyprenyl diphosphate <=> 4-Hydroxy-3-polyprenylbenzoate. Reaction R05000 (ubiA), as in step 2 of module M00989.
(3) 4-Hydroxy-3-polyprenylbenzoate <=> 2-Polyprenylphenol. Reaction R04985 (ubiD, ubiX), as in step 3 of module M00989.
(4) 2-Polyprenylphenol <=> 2-Polyprenyl-6-hydroxyphenol. Reaction R08768. No gene is listed for this step.
(5) 2-Polyprenyl-6-hydroxyphenol <=> 2-Polyprenyl-6-methoxyphenol. Reaction R08769 (ubiG), as in step 5 of module M00989.
(6) 2-Polyprenyl-6-methoxyphenol <=> 2-Methoxy-6-all-trans-polyprenyl-1,4-benzoquinol. 2-Polyprenyl-6-methoxyphenol + Oxygen <=> 2-Methoxy-6-all-trans-polyprenyl-1,4-benzoquinol + H2O (R12658, EC 1.14.13.-). Catalysed by 2-octaprenyl-6-methoxyphenol hydroxylase: ubiH (RGE_44810).
(7) 2-Methoxy-6-all-trans-polyprenyl-1,4-benzoquinol <=> 5-Methoxy-2-methyl-3-(all-trans-polyprenyl)benzene-1,4-diol. Reaction R09737 (ubiE), as in step 7 of module M00989.
(8) 5-Methoxy-2-methyl-3-(all-trans-polyprenyl)benzene-1,4-diol <=> 3-Demethylubiquinol. 5-Methoxy-2-methyl-3-(all-trans-polyprenyl)benzene-1,4-diol + Reduced acceptor + Oxygen <=> 3-Demethylubiquinol + Acceptor + H2O (R12067, EC 1.14.99.60). Catalysed by 3-demethoxyubiquinol 3-hydroxylase: coq7 (RGE_08080).
(9) 3-Demethylubiquinol <=> Ubiquinol. Reaction R12657 (ubiG), as in step 9 of module M00989.

C5 isoprenoid biosynthesis, non-mevalonate pathway (module M00096, partly present)
(1) D-Glyceraldehyde 3-phosphate + Pyruvate <=> 1-Deoxy-D-xylulose 5-phosphate. Pyruvate + D-Glyceraldehyde 3-phosphate <=> 1-Deoxy-D-xylulose 5-phosphate + CO2 (R05636, EC 2.2.1.7). Catalysed by 1-deoxy-D-xylulose-5-phosphate synthase: dxs (RGE_16690).
(2) 1-Deoxy-D-xylulose 5-phosphate <=> 2-C-Methyl-D-erythritol 4-phosphate. 2-C-Methyl-D-erythritol 4-phosphate + NADP+ <=> 1-Deoxy-D-xylulose 5-phosphate + NADPH + H+ (R05688, EC 1.1.1.267). Catalysed by 1-deoxy-D-xylulose-5-phosphate reductoisomerase: dxr (RGE_27330).
(3) 2-C-Methyl-D-erythritol 4-phosphate <=> 4-(Cytidine 5'-diphospho)-2-C-methyl-D-erythritol. 2-C-Methyl-D-erythritol 4-phosphate + CTP <=> 4-(Cytidine 5'-diphospho)-2-C-methyl-D-erythritol + Diphosphate (R05633, EC 2.7.7.60). Catalysed by 2-C-methyl-D-erythritol 4-phosphate cytidylyltransferase: ispD (RGE_26910).
(4) 4-(Cytidine 5'-diphospho)-2-C-methyl-D-erythritol <=> 2-Phospho-4-(cytidine 5'-diphospho)-2-C-methyl-D-erythritol. 4-(Cytidine 5'-diphospho)-2-C-methyl-D-erythritol + ATP <=> 2-Phospho-4-(cytidine 5'-diphospho)-2-C-methyl-D-erythritol + ADP (R05634, EC 2.7.1.148). Catalysed by 4-diphosphocytidyl-2-C-methyl-D-erythritol kinase: ispE (RGE_08720).
(5) 2-Phospho-4-(cytidine 5'-diphospho)-2-C-methyl-D-erythritol <=> 2-C-Methyl-D-erythritol 2,4-cyclodiphosphate. 2-Phospho-4-(cytidine 5'-diphospho)-2-C-methyl-D-erythritol <=> 2-C-Methyl-D-erythritol 2,4-cyclodiphosphate + CMP (R05637, EC 4.6.1.12). Catalysed by 2-C-methyl-D-erythritol 2,4-cyclodiphosphate synthase: ispF (RGE_26900).
(6) 2-C-Methyl-D-erythritol 2,4-cyclodiphosphate <=> 1-Hydroxy-2-methyl-2-butenyl 4-diphosphate. 2-C-Methyl-D-erythritol 2,4-cyclodiphosphate + 2 Reduced ferredoxin <=> 1-Hydroxy-2-methyl-2-butenyl 4-diphosphate + H2O + 2 Oxidized ferredoxin (R08689, EC 1.17.7.1). Catalysed by (E)-4-hydroxy-3-methylbut-2-enyl-diphosphate synthase: ispG (RGE_27560). Alternatively: 1-Hydroxy-2-methyl-2-butenyl 4-diphosphate + H2O + Oxidized flavodoxin <=> 2-C-Methyl-D-erythritol 2,4-cyclodiphosphate + Reduced flavodoxin (R10859, EC 1.17.7.3). Catalysed by (E)-4-hydroxy-3-methylbut-2-enyl-diphosphate synthase: ispG.
(7) 1-Hydroxy-2-methyl-2-butenyl 4-diphosphate <=> Isopentenyl diphosphate. 1-Hydroxy-2-methyl-2-butenyl 4-diphosphate + 2 Reduced ferredoxin + 2 H+ <=> Isopentenyl diphosphate + 2 Oxidized ferredoxin + H2O (R05884, EC 1.17.7.4). Catalysed by 4-hydroxy-3-methylbut-2-en-1-yl diphosphate reductase: ispH (RGE_35320).
(8) Isopentenyl diphosphate <=> Dimethylallyl diphosphate. Reaction R01123. No gene is listed for this step.

Lysine biosynthesis, DAP aminotransferase pathway, aspartate => lysine (module M00527, partly present)
(1) L-Aspartate <=> 4-Phospho-L-aspartate. Reaction R00480 (lysC), as in step 1 of module M00018.
(2) 4-Phospho-L-aspartate <=> L-Aspartate 4-semialdehyde. Reaction R02291 (asd), as in step 2 of module M00018.
(3) L-Aspartate 4-semialdehyde <=> (2S,4S)-4-Hydroxy-2,3,4,5-tetrahydrodipicolinate. L-Aspartate 4-semialdehyde + Pyruvate <=> (2S,4S)-4-Hydroxy-2,3,4,5-tetrahydrodipicolinate + H2O (R10147, EC 4.3.3.7). Catalysed by 4-hydroxy-tetrahydrodipicolinate synthase: RGE_05250, dapA (RGE_34810).
(4) (2S,4S)-4-Hydroxy-2,3,4,5-tetrahydrodipicolinate <=> 2,3,4,5-Tetrahydrodipicolinate. 2,3,4,5-Tetrahydrodipicolinate + NAD+ + H2O <=> (2S,4S)-4-Hydroxy-2,3,4,5-tetrahydrodipicolinate + NADH + H+ (R04198, EC 1.17.1.8). Catalysed by 4-hydroxy-tetrahydrodipicolinate reductase: dapB (RGE_45130). Alternatively: 2,3,4,5-Tetrahydrodipicolinate + NADP+ + H2O <=> (2S,4S)-4-Hydroxy-2,3,4,5-tetrahydrodipicolinate + NADPH + H+ (R04199, EC 1.17.1.8). Catalysed by 4-hydroxy-tetrahydrodipicolinate reductase: dapB.
(5) 2,3,4,5-Tetrahydrodipicolinate <=> LL-2,6-Diaminoheptanedioate. Reaction R07613. No gene is listed for this step.
(6) LL-2,6-Diaminoheptanedioate <=> meso-2,6-Diaminoheptanedioate (R02735, EC 5.1.1.7). Catalysed by diaminopimelate epimerase: dapF (RGE_05120).
(7) meso-2,6-Diaminoheptanedioate <=> L-Lysine. meso-2,6-Diaminoheptanedioate <=> L-Lysine + CO2 (R00451, EC 4.1.1.20). Catalysed by diaminopimelate decarboxylase: lysA (RGE_08130).

Menaquinone biosynthesis, chorismate (+ polyprenyl-PP) => menaquinol (module M00116, partly present)
(1) Chorismate <=> Isochorismate (R01717, EC 5.4.4.2). Catalysed by menaquinone-specific isochorismate synthase: menF (RGE_06730).
